Gut microbiome atlas model msp_0013: Ascorbate and aldarate metabolism
Organism: Ruminococcus bicirculans (metagenomic species pangenome msp_0013)
5 reactions.
The model file names no subsystems; reactions are grouped by the subsystem or pathway that their identifiers have in BiGG, VMH, KEGG or MetaCyc, so a group may be only a fragment of its pathway.

reaction | equation | compartment | EC | gene rule | PMID
rxn00028: L-Ascorbate:oxygen oxidoreductase | O2 + 2 L-Ascorbate + 2 H+ => 2 H2O + 2 Dehydroascorbate | cytosol | 1.10.3.3 | - | -
rxn02122: D-Glucuronolactone:NAD+ oxidoreductase | 2 H2O + NAD + Glucurone => NADH + 3 H+ + D-Glucarate | cytosol | 1.2.1.3 | - | -
rxn03887: D-galactarate hydro-lyase | D-Mucic acid => H2O + 5-Dehydro-4-deoxy-D-glucarate | cytosol | 4.2.1.42 | - | -
rxn07486 | L-Ascorbate + H+ + Protein N-pros-phosphohistidine => Protein histidine + L-Ascorbate 6-phosphate | cytosol | 2.7.1.69 | - | -
rxn07489 | H2O + L-Galactose 1-phosphate => Phosphate + H+ + L-Galactose | cytosol | 3.1.3.- | - | -